SRR9205802.asm1 (Gibbons-Lab/2021_microbiome_course_data): Anaplerotic Reactions
Organism: an organism or community that the file does not name
5 reactions and 5 genes.
The model file names no subsystems; reactions are grouped by the subsystem or pathway that their identifiers have in BiGG, VMH, KEGG or MetaCyc, so a group may be only a fragment of its pathway.

- L-Malate + Nicotinamide adenine dinucleotide -> CO2 + Nicotinamide adenine dinucleotide - reduced + Pyruvate in the cytosol. Malic enzyme (NAD) (EC 1.1.1.38, 1.1.1.39), encoded by k141_68_45.
- L-Malate + Nicotinamide adenine dinucleotide phosphate -> CO2 + Nicotinamide adenine dinucleotide phosphate - reduced + Pyruvate in the cytosol. Malic enzyme (NADP) (EC 1.1.1.40), encoded by k141_68_45.
- H2O + Diphosphate -> H+ + 2 Phosphate in the cytosol. Inorganic diphosphatase (EC 3.6.1.1), encoded by k141_33_46 or k141_35_163 or k141_69_162.
- H2O + Inorganic triphosphate -> H+ + Phosphate + Diphosphate in the cytosol. Inorganic triphosphatase (EC 3.6.1.25), encoded by k141_69_162.
- ATP + Oxaloacetate -> ADP + CO2 + Phosphoenolpyruvate in the cytosol. Phosphoenolpyruvate carboxykinase (EC 4.1.1.49), encoded by k141_55_461.

Genes: k141_68_45, k141_33_46, k141_35_163, k141_69_162, k141_55_461